A KEGG organism pathway
Organism: Bacillus thuringiensis HD-771 (Prokaryotes > Bacteria > Bacilli > Bacillus)
Derived from the reference map by orthology, which does not show that the pathway is active here.

Interactions and regulation (reference wiring, genes placed by orthology):
- Key: -> activation, -| inhibition, => induced expression, =| repressed expression, --- binding, -+- dissociation, ..> indirect effect, -/- lost interaction, ... state change.
- BTG_13900 [dltD] --- BTG_13890 [dltB]
- BTG_11180 [dltC]/BTG_13895 [dltC] --- D-Alanine

Genes:
- BTG_01830: N-acetylmuramoyl-L-alanine amidase family protein [K01448; EC 3.5.1.28]
- BTG_05240: N-acetylmuramoyl-L-alanine amidase [K01448; EC 3.5.1.28]
- BTG_08845: sporulation-specific N-acetylmuramoyl-L-alanine amidase [K01448; EC 3.5.1.28]
- BTG_16790: N-acetylmuramoyl-L-alanine amidase [K01448; EC 3.5.1.28]
- BTG_20170: germination-specific N-acetylmuramoyl-L-alanine amidase [K01448; EC 3.5.1.28]
- BTG_25400: N-acetylmuramoyl-L-alanine amidase [K01448; EC 3.5.1.28]
- BTG_13885: D-alanine--poly(phosphoribitol) ligase subunit 1 [K03367; EC 6.1.1.13]
- BTG_13890: membrane protein involved in D-alanine export [K03739]
- BTG_13900: D-alanyl-lipoteichoic acid biosynthesis protein DltD [K03740]
- BTG_11180: D-alanine--poly(phosphoribitol) ligase subunit 2 [K14188; EC 6.1.1.13]
- BTG_13895: D-alanine--poly(phosphoribitol) ligase subunit 2 [K14188; EC 6.1.1.13]
- BTG_13415: lysylphosphatidylglycerol synthetase MprF [K14205; EC 2.3.2.3]

This pathway is Cationic antimicrobial peptide (CAMP) resistance - Bacillus thuringiensis HD-771.
KEGG pathway bti01503
Class: Human Diseases > Drug resistance: antimicrobial

Cationic antimicrobial peptides (CAMPs) play an important role in host defense against microbial infection and are key components of the innate immune response. These are found among all classes of life ranging from prokaryotes to humans. In addition to the natural peptides, thousands of synthetic variants have been produced. CAMPs weaken the integrity of the bacterial inner and outer membranes and subsequently kill bacterial cells. On the other hand, bacteria have developed a number of mechanisms against CAMPs. These resistance mechanisms include decreased affinity to CAMPs by substitution of anionic cell surface constituents with cationic molecules; biosynthesis and crosslinking of cell envelope components; external trapping mechanisms that bind or neutralize the CAMPs by direct secretion of proteins, or the release of CAMPs binding molecules from the host cell surface; membrane efflux pumps; and production of peptidases.
